# Sulfur metabolism - Salmonella enterica subsp. enterica serovar Typhimurium 798
KEGG pathway sef00920
Organism: Salmonella enterica subsp. enterica serovar Typhimurium 798 (Prokaryotes > Bacteria > Enterobacteria > Salmonella)
Genes are placed on KEGG's reference pathway by orthology. The organism may not use every step.
Class: Metabolism > Energy metabolism

Sulfur is an essential element for life and the metabolism of organic sulfur compounds plays an important role in the global sulfur cycle. Sulfur occurs in various oxidation states ranging from +6 in sulfate to -2 in sulfide (H2S). Sulfate reduction can occur in both an energy consuming assimilatory pathway and an energy producing dissimilatory pathway. The assimilatory pathway, which is found in a wide range of organisms, produces reduced sulfur compounds for the biosynthesis of S-containing amino acids and does not lead to direct excretion of sulfide. In the dissimilatory pathway, which is restricted to obligatory anaerobic bacterial and archaeal lineages, sulfate (or sulfur) is the terminal electron acceptor of the respiratory chain producing large quantities of inorganic sulfide. Both pathways start from the activation of sulfate by reaction with ATP to form adenylyl sulfate (APS). In the assimilatory pathway APS is converted to 3'-phosphoadenylyl sulfate (PAPS) and then reduced to sulfite, and sulfite is further reduced to sulfide by the assimilatory sulfite reductase. In the dissimilatory pathway APS is directly reduced to sulfite, and sulfite is further reduced to sulfide by the dissimilatory sulfite reductase. The capacity for oxidation of sulfur is quite widespread among bacteria and archaea, comprising phototrophs and chemolithoautotrophs. The SOX (sulfur-oxidation) system is a well-known sulfur oxidation pathway and is found in both photosynthetic and non-photosynthetic sulfur-oxidizing bacteria. Green sulfur bacteria and purple sulfur bacteria carry out anoxygenic photosynthesis with reduced sulfur compounds such as sulfide and elemental sulfur, as well as thiosulfate (in some species with the SOX system), as the electron donor for photoautotrophic growth. In some chemolithoautotrophic sulfur oxidizers (such as Thiobacillus denitrificans), it has been suggested that dissimilatory sulfur reduction enzymes operate in the reverse direction, forming a sulfur oxidation pathway from sulfite to APS and then to sulfate.

## Assimilatory sulfate reduction, sulfate => H2S (module M00176, complete in this genome)
1. Sulfate <=> Adenylyl sulfate. ATP + Sulfate <=> Diphosphate + Adenylyl sulfate (R00529, EC 2.7.7.4). Catalysed by sulfate adenylyltransferase subunit 1: cysN (UMN798_3183); sulfate adenylyltransferase subunit 2: cysD (UMN798_3184).
2. Adenylyl sulfate => 3'-Phosphoadenylyl sulfate. ATP + Adenylyl sulfate <=> ADP + 3'-Phosphoadenylyl sulfate (R00509, EC 2.7.1.25). Catalysed by adenylylsulfate kinase: cysC (UMN798_3182).
3. 3'-Phosphoadenylyl sulfate => Sulfite. Thioredoxin + 3'-Phosphoadenylyl sulfate <=> Thioredoxin disulfide + Sulfite + Adenosine 3',5'-bisphosphate (R02021, EC 1.8.4.8). Catalysed by phosphoadenosine phosphosulfate reductase: cysH (UMN798_3200).
4. Sulfite <=> Hydrogen sulfide. Hydrogen sulfide + 3 NADP+ + 3 H2O <=> Sulfite + 3 NADPH + 3 H+ (R00858, EC 1.8.1.2). Catalysed by sulfite reductase (NADPH) flavoprotein alpha-component: cysJ (UMN798_3202); sulfite reductase (NADPH) hemoprotein beta-component: cysI (UMN798_3201); anaerobic sulfite reductase subunit C: asrC (UMN798_2754); anaerobic sulfite reductase subunit A: asrA (UMN798_2752); anaerobic sulfite reductase subunit B: asrB (UMN798_2753).

## Cysteine biosynthesis, serine => cysteine (module M00021, complete in this genome)
1. L-Serine => O-Acetyl-L-serine. L-Serine + Acetyl-CoA <=> O-Acetyl-L-serine + CoA (R00586, EC 2.3.1.30). Catalysed by serine O-acetyltransferase: cysE (UMN798_4019).
2. O-Acetyl-L-serine + Hydrogen sulfide => L-Cysteine. O-Acetyl-L-serine + Hydrogen sulfide <=> L-Cysteine + Acetate (R00897, EC 2.5.1.47). Catalysed by cysteine synthase: cysK (UMN798_2624).

## Further reactions
* 3'-Phosphoadenylyl sulfate => Adenylyl sulfate. 3'-Phosphoadenylyl sulfate + H2O <=> Adenylyl sulfate + Orthophosphate (R00508, EC 3.1.3.7). Catalysed by 3'(2'), 5'-bisphosphate nucleotidase: cysQ (UMN798_4768).
* Sulfite <=> Hydrogen sulfide. Sulfite + 3 NADH + 3 H+ <=> Hydrogen sulfide + 3 NAD+ + 3 H2O (R10146). Catalysed by anaerobic sulfite reductase subunit C: asrC; anaerobic sulfite reductase subunit A: asrA; anaerobic sulfite reductase subunit B: asrB.
* O-Succinyl-L-homoserine + Hydrogen sulfide => Succinate + L-Homocysteine. O-Succinyl-L-homoserine + Hydrogen sulfide <=> L-Homocysteine + Succinate (R01288, EC 2.5.1.48). Catalysed by cystathionine gamma-synthase: metB (UMN798_4445).
* Dimethyl sulfoxide => Dimethyl sulfide. Dimethyl sulfide + Menaquinone + H2O <=> Dimethyl sulfoxide + Menaquinol (R09501, EC 1.8.5.3). Catalysed by anaerobic dimethyl sulfoxide reductase subunit A: dmsA (UMN798_1002), UMN798_4666; anaerobic dimethyl sulfoxide reductase subunit B: dmsB (UMN798_1003), UMN798_1560, dmsB (UMN798_4667); anaerobic dimethyl sulfoxide reductase subunit C: dmsC (UMN798_1004), dmsC (UMN798_4668).
* Thiosulfate => Sulfite. Thiosulfate + Cyanide ion <=> Sulfite + Thiocyanate (R01931, EC 2.8.1.1). Catalysed by thiosulfate/3-mercaptopyruvate sulfurtransferase: sseA (UMN798_2733); thiosulfate sulfurtransferase: glpE (UMN798_3828); thiosulfate sulfurtransferase: pspE (UMN798_1772).
* Thiosulfate <=> Hydrogen sulfide + Sulfite. Thiosulfate + Menaquinol <=> Sulfite + Hydrogen sulfide + Menaquinone (R10149, EC 1.8.5.5). Catalysed by thiosulfate reductase / polysulfide reductase chain A: phsA (UMN798_2231); thiosulfate reductase electron transport protein: phsB (UMN798_2230); thiosulfate reductase cytochrome b subunit: phsC (UMN798_2229).
* Tetrathionate => Thiosulfate. Tetrathionate + 2 e- <=> 2 Thiosulfate (R10150). Catalysed by tetrathionate reductase subunit A: ttrA (UMN798_1441); tetrathionate reductase subunit B: ttrB (UMN798_1443); tetrathionate reductase subunit C: ttrC (UMN798_1442).
* L-Homoserine => O-Succinyl-L-homoserine. Succinyl-CoA + L-Homoserine <=> CoA + O-Succinyl-L-homoserine (R01777, EC 2.3.1.46). Catalysed by homoserine O-succinyltransferase/O-acetyltransferase: metA (UMN798_4532).

## Other genes on the map
* cysP (UMN798_2639): thiosulfate-binding protein precursor [K02048]
* sbp (UMN798_4407): periplasmic sulfate binding protein [K23163]
* cysU (UMN798_2638): sulfate transport system permease protein CysT [K02046]
* cysW (UMN798_2637): sulfate transport system permease protein CysW [K02047]
* cysA (UMN798_2636): sulfate transport ATP-binding protein CysA [K02045; EC 7.3.2.3]

## Modules complete in this genome
* Cysteine biosynthesis, serine => cysteine (M00021)
* Assimilatory sulfate reduction, sulfate => H2S (M00176)
